# 2-Oxocarboxylic acid metabolism - Runella rosea
KEGG pathway run01210
Organism: Runella rosea (Prokaryotes > Bacteria > Bacteroidota > Runella)
The steps and any description are KEGG's general ones. This genome's genes are matched to them by orthology.
Class: Pathway map

[Valine/isoleucine biosynthesis, pyruvate => valine / 2-oxobutanoate => isoleucine (module M00019, complete in this genome)]
Step 1: Pyruvate => (S)-2-Acetolactate. (S)-2-Acetolactate + CO2 <=> 2 Pyruvate (R00226, EC 2.2.1.6). Catalysed by acetolactate synthase I/II/III large subunit: ilvB (DR864_21690); acetolactate synthase I/III small subunit: ilvN (DR864_21695).
Step 2: (S)-2-Acetolactate <=> 3-Hydroxy-3-methyl-2-oxobutanoic acid (R05071, EC 1.1.1.86). Catalysed by ketol-acid reductoisomerase: ilvC (DR864_21710).
Step 3: 3-Hydroxy-3-methyl-2-oxobutanoic acid => (R)-2,3-Dihydroxy-3-methylbutanoate. (R)-2,3-Dihydroxy-3-methylbutanoate + NADP+ <=> 3-Hydroxy-3-methyl-2-oxobutanoic acid + NADPH + H+ (R04440, EC 1.1.1.86). Catalysed by ketol-acid reductoisomerase: ilvC.
- Alternative to steps 2-3: (S)-2-Acetolactate => (R)-2,3-Dihydroxy-3-methylbutanoate. (R)-2,3-Dihydroxy-3-methylbutanoate + NADP+ <=> (S)-2-Acetolactate + NADPH + H+ (R04439, EC 1.1.1.86). Catalysed by ketol-acid reductoisomerase: ilvC.
Step 4: (R)-2,3-Dihydroxy-3-methylbutanoate => 3-Methyl-2-oxobutanoic acid. (R)-2,3-Dihydroxy-3-methylbutanoate <=> 3-Methyl-2-oxobutanoic acid + H2O (R04441, EC 4.2.1.9). Catalysed by dihydroxy-acid dehydratase: ilvD (DR864_21685).
Step 5: 3-Methyl-2-oxobutanoic acid <=> L-Valine. L-Valine + 2-Oxoglutarate <=> 3-Methyl-2-oxobutanoic acid + L-Glutamate (R01214, EC 2.6.1.42). Catalysed by branched-chain amino acid aminotransferase: DR864_09975, DR864_19385.
Step 6: New starting compound: 2-Oxobutanoate => (S)-2-Aceto-2-hydroxybutanoate. Pyruvate + 2-Oxobutanoate <=> (S)-2-Aceto-2-hydroxybutanoate + CO2 (R08648, EC 2.2.1.6). Catalysed by acetolactate synthase I/II/III large subunit: ilvB; acetolactate synthase I/III small subunit: ilvN.
Step 7: (S)-2-Aceto-2-hydroxybutanoate <=> (R)-3-Hydroxy-3-methyl-2-oxopentanoate (R05069, EC 1.1.1.86). Catalysed by ketol-acid reductoisomerase: ilvC.
Step 8: (R)-3-Hydroxy-3-methyl-2-oxopentanoate => (R)-2,3-Dihydroxy-3-methylpentanoate. (R)-2,3-Dihydroxy-3-methylpentanoate + NADP+ <=> (R)-3-Hydroxy-3-methyl-2-oxopentanoate + NADPH + H+ (R05068, EC 1.1.1.86). Catalysed by ketol-acid reductoisomerase: ilvC.
Step 9: (R)-2,3-Dihydroxy-3-methylpentanoate => (S)-3-Methyl-2-oxopentanoic acid. (R)-2,3-Dihydroxy-3-methylpentanoate <=> (S)-3-Methyl-2-oxopentanoic acid + H2O (R05070, EC 4.2.1.9). Catalysed by dihydroxy-acid dehydratase: ilvD.
Step 10: (S)-3-Methyl-2-oxopentanoic acid <=> L-Isoleucine. L-Isoleucine + 2-Oxoglutarate <=> (S)-3-Methyl-2-oxopentanoic acid + L-Glutamate (R02199, EC 2.6.1.42). Catalysed by branched-chain amino acid aminotransferase: DR864_09975, DR864_19385.

[Citrate cycle, first carbon oxidation, oxaloacetate => 2-oxoglutarate (module M00010, complete in this genome)]
Step 1: Oxaloacetate + Acetyl-CoA => Citrate. Citrate + CoA <=> Acetyl-CoA + H2O + Oxaloacetate (R00351, EC 2.3.3.1). Catalysed by citrate synthase: gltA (DR864_25775).
Step 2: Citrate => Isocitrate. Citrate <=> cis-Aconitate + H2O (R01325, EC 4.2.1.3). Catalysed by aconitate hydratase A / 2-methylisocitrate dehydratase: DR864_05680. Then: Isocitrate <=> cis-Aconitate + H2O (R01900, EC 4.2.1.3). Catalysed by aconitate hydratase A / 2-methylisocitrate dehydratase: DR864_05680. Alternatively: Citrate <=> Isocitrate (R01324, EC 4.2.1.3). Catalysed by aconitate hydratase A / 2-methylisocitrate dehydratase: DR864_05680.
Step 3: Isocitrate => 2-Oxoglutarate. Isocitrate + NADP+ <=> Oxalosuccinate + NADPH + H+ (R01899, EC 1.1.1.42). Catalysed by isocitrate dehydrogenase: DR864_13775, DR864_14475. Then: Oxalosuccinate <=> 2-Oxoglutarate + CO2 (R00268, EC 1.1.1.42). Catalysed by isocitrate dehydrogenase: DR864_13775, DR864_14475. Alternatively: Isocitrate + NADP+ <=> 2-Oxoglutarate + CO2 + NADPH + H+ (R00267, EC 1.1.1.42). Catalysed by isocitrate dehydrogenase: DR864_13775, DR864_14475.

[Isoleucine biosynthesis, pyruvate => 2-oxobutanoate (module M00535, complete in this genome)]
Step 1: Pyruvate => (R)-2-Methylmalate. Acetyl-CoA + Pyruvate + H2O <=> (R)-2-Methylmalate + CoA (R07399, EC 2.3.3.21). Catalysed by (R)-citramalate synthase: DR864_21740.
Step 2: (R)-2-Methylmalate => 2-Methylmaleate. (R)-2-Methylmalate <=> 2-Methylmaleate + H2O (R03896, EC 4.2.1.35). Catalysed by 3-isopropylmalate/(R)-2-methylmalate dehydratase large subunit: leuC (DR864_21730); 3-isopropylmalate/(R)-2-methylmalate dehydratase small subunit: leuD (DR864_21735).
Step 3: 2-Methylmaleate => D-erythro-3-Methylmalate. 2-Methylmaleate + H2O <=> D-erythro-3-Methylmalate (R03898, EC 4.2.1.35). Catalysed by 3-isopropylmalate/(R)-2-methylmalate dehydratase large subunit: leuC; 3-isopropylmalate/(R)-2-methylmalate dehydratase small subunit: leuD.
Step 4: D-erythro-3-Methylmalate => 2-Oxobutanoate. 2-Oxobutanoate + CO2 + NADH + H+ <=> D-erythro-3-Methylmalate + NAD+ (R00994, EC 1.1.1.85). Catalysed by 3-isopropylmalate dehydrogenase: leuB (DR864_21745).

[Leucine biosynthesis, 2-oxoisovalerate => 2-oxoisocaproate (module M00432, complete in this genome)]
Step 1: 3-Methyl-2-oxobutanoic acid + Acetyl-CoA => alpha-Isopropylmalate. alpha-Isopropylmalate + CoA <=> Acetyl-CoA + 3-Methyl-2-oxobutanoic acid + H2O (R01213, EC 2.3.3.13). Catalysed by 2-isopropylmalate synthase: DR864_22470.
Step 2: alpha-Isopropylmalate => (2R,3S)-3-Isopropylmalate. alpha-Isopropylmalate <=> 2-Isopropylmaleate + H2O (R03968, EC 4.2.1.33). Catalysed by 3-isopropylmalate/(R)-2-methylmalate dehydratase large subunit: leuC; 3-isopropylmalate/(R)-2-methylmalate dehydratase small subunit: leuD. Then: (2R,3S)-3-Isopropylmalate <=> 2-Isopropylmaleate + H2O (R04001, EC 4.2.1.33). Catalysed by 3-isopropylmalate/(R)-2-methylmalate dehydratase large subunit: leuC; 3-isopropylmalate/(R)-2-methylmalate dehydratase small subunit: leuD.
Step 3: (2R,3S)-3-Isopropylmalate => 4-Methyl-2-oxopentanoate. (2R,3S)-3-Isopropylmalate + NAD+ <=> (2S)-2-Isopropyl-3-oxosuccinate + NADH + H+ (R04426, EC 1.1.1.85). Catalysed by 3-isopropylmalate dehydrogenase: leuB. Then: 4-Methyl-2-oxopentanoate + CO2 <=> (2S)-2-Isopropyl-3-oxosuccinate (R01652). Non-enzymatic.

[Ornithine biosynthesis, glutamate => ornithine (module M00028, partly present)]
Step 1: L-Glutamate => N-Acetyl-L-glutamate. Reaction R00259. No gene is listed for this step.
Step 2: N-Acetyl-L-glutamate => N-Acetyl-L-glutamate 5-phosphate. ATP + N-Acetyl-L-glutamate <=> ADP + N-Acetyl-L-glutamate 5-phosphate (R02649, EC 2.7.2.8). Catalysed by acetylglutamate kinase: argB (DR864_16260).
Step 3: N-Acetyl-L-glutamate 5-phosphate => N-Acetyl-L-glutamate 5-semialdehyde. N-Acetyl-L-glutamate 5-semialdehyde + Orthophosphate + NADP+ <=> N-Acetyl-L-glutamate 5-phosphate + NADPH + H+ (R03443, EC 1.2.1.38). Catalysed by N-acetyl-gamma-glutamyl-phosphate reductase: DR864_04160.
Step 4: N-Acetyl-L-glutamate 5-semialdehyde => N-Acetylornithine. N-Acetylornithine + 2-Oxoglutarate <=> N-Acetyl-L-glutamate 5-semialdehyde + L-Glutamate (R02283, EC 2.6.1.11). Catalysed by acetylornithine/N-succinyldiaminopimelate aminotransferase: DR864_20700.
Step 5: N-Acetylornithine => L-Ornithine. N-Acetylornithine + H2O <=> Acetate + L-Ornithine (R00669, EC 3.5.1.16). Catalysed by acetylornithine deacetylase: DR864_14300.

[Further reactions]
- L-Aspartate => 4-Phospho-L-aspartate. ATP + L-Aspartate <=> ADP + 4-Phospho-L-aspartate (R00480, EC 2.7.2.4). Catalysed by aspartate kinase: DR864_14360.
- 4-Phospho-L-aspartate => L-Aspartate 4-semialdehyde. L-Aspartate 4-semialdehyde + Orthophosphate + NADP+ <=> 4-Phospho-L-aspartate + NADPH + H+ (R02291, EC 1.2.1.11). Catalysed by aspartate-semialdehyde dehydrogenase: DR864_11730.
- 2-Oxoglutarate <=> L-Glutamate. L-Alanine + 2-Oxoglutarate <=> Pyruvate + L-Glutamate (R00258, EC 2.6.1.2). Catalysed by alanine-synthesizing transaminase: DR864_05250.
- Links 2-Oxoglutarate + L-Phenylalanine and L-Glutamate + Phenylpyruvate. L-Phenylalanine + 2-Oxoglutarate <=> Phenylpyruvate + L-Glutamate (R00694, EC 2.6.1.1). Catalysed by aspartate aminotransferase: DR864_00670.
- Links 2-Oxoglutarate + L-Tyrosine and L-Glutamate + 3-(4-Hydroxyphenyl)pyruvate. L-Tyrosine + 2-Oxoglutarate <=> 3-(4-Hydroxyphenyl)pyruvate + L-Glutamate (R00734, EC 2.6.1.1). Catalysed by aspartate aminotransferase: DR864_00670.
- 2-Oxoglutarate => Succinyl-CoA. 2 Reduced ferredoxin + Succinyl-CoA + CO2 + 2 H+ <=> 2 Oxidized ferredoxin + 2-Oxoglutarate + CoA (R01197, EC 1.2.7.11, 1.2.7.3). Catalysed by 2-oxoglutarate/2-oxoacid ferredoxin oxidoreductase subunit alpha: DR864_05540; 2-oxoglutarate/2-oxoacid ferredoxin oxidoreductase subunit beta: DR864_05535.
- 2-Oxoglutarate => Succinyl-CoA. 2-Oxoglutarate + CoA + NAD+ <=> Succinyl-CoA + CO2 + NADH + H+ (R08549, EC 1.2.1.105). Catalysed by 2-oxoglutarate dehydrogenase E1 component: DR864_10620; dihydrolipoyl dehydrogenase: lpdA (DR864_10610), lpdA (DR864_14880); 2-oxoglutarate dehydrogenase E2 component (dihydrolipoamide succinyltransferase): DR864_10615, DR864_27010.
- 2-Oxoadipate => Glutaryl-CoA. 2-Oxoadipate + CoA + NAD+ <=> Glutaryl-CoA + CO2 + NADH + H+ (R01933, EC 1.2.1.-). Catalysed by dihydrolipoyl dehydrogenase: lpdA; 2-oxoglutarate dehydrogenase E2 component (dihydrolipoamide succinyltransferase): DR864_10615, DR864_27010.
- Pyruvate => Acetyl-CoA. Pyruvate + CoA + NAD+ <=> Acetyl-CoA + CO2 + NADH + H+ (R00209, EC 1.2.1.104). Catalysed by pyruvate dehydrogenase E1 component subunit alpha: pdhA (DR864_26535); pyruvate dehydrogenase E1 component subunit beta: DR864_21890; dihydrolipoyl dehydrogenase: lpdA; pyruvate dehydrogenase E2 component (dihydrolipoyllysine-residue acetyltransferase): DR864_24220.
- Pyruvate => Acetyl-CoA. 2 Reduced ferredoxin + Acetyl-CoA + CO2 + 2 H+ <=> 2 Oxidized ferredoxin + Pyruvate + CoA (R01196, EC 1.2.7.11). Catalysed by 2-oxoglutarate/2-oxoacid ferredoxin oxidoreductase subunit alpha: DR864_05540; 2-oxoglutarate/2-oxoacid ferredoxin oxidoreductase subunit beta: DR864_05535.
- 3-Methyl-2-oxobutanoic acid => 2-Methylpropanoyl-CoA. 3-Methyl-2-oxobutanoic acid + CoA + NAD+ <=> 2-Methylpropanoyl-CoA + CO2 + NADH + H+ (R01210, EC 1.2.1.25). Catalysed by dihydrolipoyl dehydrogenase: lpdA.
- 2-Oxobutanoate <=> (S)-2-Aminobutanoate. (S)-2-Aminobutanoate + 2-Oxoglutarate <=> 2-Oxobutanoate + L-Glutamate (R10991, EC 2.6.1.42). Catalysed by branched-chain amino acid aminotransferase: DR864_09975, DR864_19385.
- (S)-3-Methyl-2-oxopentanoic acid => (S)-2-Methylbutanoyl-CoA. (S)-3-Methyl-2-oxopentanoic acid + CoA + NAD+ <=> (S)-2-Methylbutanoyl-CoA + CO2 + NADH + H+ (R03171, EC 1.2.1.25). Catalysed by dihydrolipoyl dehydrogenase: lpdA.
- Oxaloacetate <=> L-Aspartate. L-Aspartate + 2-Oxoglutarate <=> Oxaloacetate + L-Glutamate (R00355, EC 2.6.1.1). Catalysed by aspartate aminotransferase: DR864_00670.
- alpha-Isopropylmalate => (2R,3S)-3-Isopropylmalate. (2R,3S)-3-Isopropylmalate <=> alpha-Isopropylmalate (R10170, EC 4.2.1.33). Catalysed by 3-isopropylmalate/(R)-2-methylmalate dehydratase large subunit: leuC; 3-isopropylmalate/(R)-2-methylmalate dehydratase small subunit: leuD.
- (2R,3S)-3-Isopropylmalate => 4-Methyl-2-oxopentanoate. (2R,3S)-3-Isopropylmalate + NAD+ <=> 4-Methyl-2-oxopentanoate + CO2 + NADH + H+ (R10052, EC 1.1.1.85). Catalysed by 3-isopropylmalate dehydrogenase: leuB.
- 4-Methyl-2-oxopentanoate <=> L-Leucine. L-Leucine + 2-Oxoglutarate <=> 4-Methyl-2-oxopentanoate + L-Glutamate (R01090, EC 2.6.1.42). Catalysed by branched-chain amino acid aminotransferase: DR864_09975, DR864_19385.
- 4-Methyl-2-oxopentanoate => 3-Methylbutanoyl-CoA. 4-Methyl-2-oxopentanoate + CoA + NAD+ <=> 3-Methylbutanoyl-CoA + CO2 + NADH + H+ (R01651, EC 1.2.1.25). Catalysed by dihydrolipoyl dehydrogenase: lpdA.
- 2-(2'-Methylthio)ethylmalic acid <=> 3-(2'-Methylthio)ethylmalic acid (R08620, EC 4.2.1.170). Catalysed by 3-isopropylmalate/(R)-2-methylmalate dehydratase large subunit: leuC.
- Links 2-Oxo-5-methylthiopentanoic acid and Homomethionine. 2-Oxo-5-methylthiopentanoic acid + L-Amino acid <=> Homomethionine + 2-Oxo acid (R08622, EC 2.6.1.-). Catalysed by branched-chain amino acid aminotransferase: DR864_09975, DR864_19385.
- 2-(3'-Methylthio)propylmalic acid <=> 3-(3'-Methylthio)propylmalic acid (R08624, EC 4.2.1.170). Catalysed by 3-isopropylmalate/(R)-2-methylmalate dehydratase large subunit: leuC.
- Links 2-Oxo-6-methylthiohexanoic acid and Dihomomethionine. 2-Oxo-6-methylthiohexanoic acid + L-Amino acid <=> Dihomomethionine + 2-Oxo acid (R08626, EC 2.6.1.-). Catalysed by branched-chain amino acid aminotransferase: DR864_09975, DR864_19385.
- 2-(4'-Methylthio)butylmalic acid <=> 3-(4'-Methylthio)butylmalic acid (R08628, EC 4.2.1.170). Catalysed by 3-isopropylmalate/(R)-2-methylmalate dehydratase large subunit: leuC.
- 2-(5'-Methylthio)pentylmalic acid <=> 3-(5'-Methylthio)pentylmalic acid (R08634, EC 4.2.1.170). Catalysed by 3-isopropylmalate/(R)-2-methylmalate dehydratase large subunit: leuC.
- 2-(6'-Methylthio)hexylmalic acid <=> 3-(6'-Methylthio)hexylmalic acid (R08641, EC 4.2.1.170). Catalysed by 3-isopropylmalate/(R)-2-methylmalate dehydratase large subunit: leuC.
- 2-(7'-Methylthio)heptylmalic acid <=> 3-(7'-Methylthio)heptylmalic acid (R08645, EC 4.2.1.170). Catalysed by 3-isopropylmalate/(R)-2-methylmalate dehydratase large subunit: leuC.

[Modules complete in this genome]
- Valine/isoleucine biosynthesis, pyruvate => valine / 2-oxobutanoate => isoleucine (M00019)
- Citrate cycle, first carbon oxidation, oxaloacetate => 2-oxoglutarate (M00010)
- Citrate cycle, second carbon oxidation, 2-oxoglutarate => oxaloacetate (M00011)
- Isoleucine biosynthesis, pyruvate => 2-oxobutanoate (M00535)
- Leucine biosynthesis, 2-oxoisovalerate => 2-oxoisocaproate (M00432)
- Pyruvate oxidation, pyruvate => acetyl-CoA (M00307)
